Bacteroides_34 (cgj-tang/MAMBO_MCMC_run): Streptomycin biosynthesis
Organism: an organism or community that the file does not name
6 reactions and 13 genes.
The model file names no subsystems; reactions are grouped by the subsystem or pathway that their identifiers have in BiGG, VMH, KEGG or MetaCyc, so a group may be only a fragment of its pathway.

1. dTTP:alpha-D-glucose-1-phosphate thymidylyltransferase (rxn01675_c0), EC 2.7.7.24
   Glucose-1-phosphate + TTP <-> PPi + dTDPglucose  (cytosol_0)
   Genes: (kb|g.2291.peg.1129) or (kb|g.2291.peg.527)

2. dTDPglucose 4,6-hydro-lyase (rxn01997_c0), EC 4.2.1.46
   dTDPglucose -> H2O + dTDP-4-oxo-6-deoxy-D-glucose  (cytosol_0)
   Genes: (kb|g.2291.peg.1806) or (kb|g.2291.peg.1347) or (kb|g.2291.peg.1491) or (kb|g.2291.peg.4377) or (kb|g.2291.peg.248)

3. dTDP-4-dehydro-6-deoxy-D-glucose 3,5-epimerase (rxn02000_c0), EC 5.1.3.13
   dTDP-4-oxo-6-deoxy-D-glucose <-> dTDP-4-oxo-L-rhamnose  (cytosol_0)
   Genes: (kb|g.2291.peg.1116) or (kb|g.2291.peg.405)

4. dTDP-6-deoxy-L-mannose:NADP+ 4-oxidoreductase (rxn02003_c0), EC 1.1.1.133
   NADP + dTDP-rhamnose <-> NADPH + H+ + dTDP-4-oxo-L-rhamnose  (cytosol_0)
   Genes: (kb|g.2291.peg.1920) or (kb|g.2291.peg.214)

5. 1D-myo-Inositol 3-phosphate phosphahydrolase (rxn00883_c0), EC 3.1.3.25
   H2O + Inositol 3-phosphate -> Phosphate + H+ + L-Inositol  (cytosol_0)
   Genes: kb|g.2291.peg.1833

6. ATP:D-glucose 6-phosphotransferase (rxn00216_c0), EC 2.7.1.1, 2.7.1.2
   ATP + D-Glucose <-> ADP + D-glucose-6-phosphate  (cytosol_0)
   Genes: kb|g.2291.peg.3601

Genes: kb|g.2291.peg.1129, kb|g.2291.peg.527, kb|g.2291.peg.1833, kb|g.2291.peg.1806, kb|g.2291.peg.1347, kb|g.2291.peg.1491, kb|g.2291.peg.4377, kb|g.2291.peg.248, kb|g.2291.peg.3601, kb|g.2291.peg.1116, kb|g.2291.peg.405, kb|g.2291.peg.1920, kb|g.2291.peg.214